Path2Models BMID000000140902: Pyruvate metabolism
Organism: Halorhabdus utahensis (strain DSM 12940 / JCM 11049 / AX-2)
31 reactions and 42 genes.
The model assigns no subsystems; reactions are grouped by the KEGG pathway of their KEGG reaction, so a group may be only a fragment of its pathway. Arrows are two-way because the pipeline did not curate directions.

- CoA + acetoacetyl-CoA(4-) <=> 2 acetyl-CoA(4-) in the intracellular. Acetyl-CoA:acetyl-CoA C-acetyltransferase (EC 2.3.1.16, 2.3.1.9), encoded by HUTA_RS02940. KEGG R00238.
- H(+) + CO(2) + reduced ferredoxin + acetyl-CoA(4-) <=> CoA + oxidized ferredoxin + pyruvate in the intracellular. pyruvate:ferredoxin 2-oxidoreductase (CoA-acetylating) (EC 1.2.7.-, 1.2.7.1), encoded by HUTA_RS07225 or HUTA_RS07230 or HUTA_RS07235 or HUTA_RS07240 or HUTA_RS04120 or HUTA_RS04335 or lpdA or MetaCyc_GH3V_1500_MONOMER or MetaCyc_GH3V_2898_MONOMER or MetaCyc_GH3V_1499_MONOMER. KEGG R01196.
- H(+) + NADH(2-) + pyruvate <=> (S)-lactate + NAD(+) in the intracellular. (S)-Lactate:NAD+ oxidoreductase (EC 1.1.1.27), encoded by HUTA_RS02285 or MetaCyc_GH3V_470_MONOMER. KEGG R00703.
- 2 H(+) + pyruvate + 2 ferrocytochrome c <=> (S)-lactate + 2 ferricytochrome c in the intracellular. (S)-Lactate:ferricytochrome-c 2-oxidoreductase (EC 1.1.2.3), encoded by HUTA_RS02285. KEGG R00196.
- pyruvate + (S)-malate <=> (S)-lactate + oxaloacetate in the intracellular. (S)-Lactate:oxaloacetate oxidoreductase (EC 1.1.99.7), encoded by HUTA_RS02285. KEGG R01447.
- H2O + (S)-lactaldehyde + NAD(+) <=> 2 H(+) + NADH(2-) + (S)-lactate in the intracellular. (S)-lactaldehyde:NAD+ oxidoreductase (EC 1.2.1.-, 1.2.1.21, 1.2.1.22), no gene assigned. KEGG R01446.
- H(+) + NADH(2-) + Enzyme N6-(lipoyl)lysine <=> dihydrolipoylprotein + NAD(+) in the intracellular. enzyme N6-(dihydrolipoyl)lysine:NAD+ oxidoreductase (EC 1.8.1.4), encoded by HUTA_RS04120 or HUTA_RS04335 or lpdA or HUTA_RS04395 or HUTA_RS04400 or HUTA_RS13945 or HUTA_RS13950 or HUTA_RS07225 or HUTA_RS07230 or HUTA_RS07235 or HUTA_RS07240. KEGG R07618.
- dihydrolipoylprotein + acetyl-CoA(4-) <=> CoA + [Dihydrolipoyllysine-residue acetyltransferase] S-acetyldihydrolipoyllysine in the intracellular. acetyl-CoA:enzyme N6-(dihydrolipoyl)lysine S-acetyltransferase (EC 2.3.1.12), encoded by HUTA_RS04120 or HUTA_RS04335 or lpdA or HUTA_RS07225 or HUTA_RS07230 or HUTA_RS07235 or HUTA_RS07240. KEGG R02569.
- H(+) + [Dihydrolipoyllysine-residue acetyltransferase] S-acetyldihydrolipoyllysine + Thiamine diphosphate <=> 2-Hydroxyethyl-ThPP + Enzyme N6-(lipoyl)lysine in the intracellular. R03270 (EC 1.2.4.1), encoded by HUTA_RS04120 or HUTA_RS04335 or lpdA or HUTA_RS07225 or HUTA_RS07230 or HUTA_RS07235 or HUTA_RS07240. KEGG R03270.
- H(+) + H(+) + pyruvate + Thiamine diphosphate <=> CO(2) + 2-Hydroxyethyl-ThPP in the intracellular. pyruvate:thiamin diphosphate acetaldehydetransferase (decarboxylating) (EC 1.2.4.1, 2.2.1.6, 4.1.1.1), encoded by ilvB or ilvN or HUTA_RS04120 or HUTA_RS04335 or lpdA or HUTA_RS07225 or HUTA_RS07230 or HUTA_RS07235 or HUTA_RS07240. KEGG R00014.
- H(+) + oxaloacetate + phosphate <=> CO(2) + H2O + phosphoenolpyruvate in the intracellular. phosphate:oxaloacetate carboxy-lyase (adding phosphate;phosphoenolpyruvate-forming) (EC 4.1.1.31), encoded by ppc. KEGG R00345.
- CO(2) + pyruvate + NADPH <=> NADP(+) + (S)-malate in the intracellular. (S)-Malate:NADP+ oxidoreductase(oxaloacetate-decarboxylating) (EC 1.1.1.38, 1.1.1.39, 1.1.1.40, 4.1.1.3), encoded by HUTA_RS14765 or MetaCyc_GH3V_3065_MONOMER. KEGG R00216.
- H2O + fumarate(2-) <=> (S)-malate in the intracellular. (S)-malate hydro-lyase (fumarate-forming) (EC 4.2.1.2), encoded by HUTA_RS13040 or MetaCyc_GH3V_2706_MONOMER. KEGG R01082.
- H(+) + FAD + (S)-malate <=> H(+) + FADH2 + oxaloacetate in the intracellular. (S)-Malate:(acceptor) oxidoreductase (EC 1.1.5.4, 1.1.99.16), encoded by HUTA_RS14630. KEGG R01257.
- CO(2) + ADP + phosphoenolpyruvate <=> ATP + oxaloacetate in the intracellular. ATP:oxaloacetate carboxy-lyase (transphosphorylating;phosphoenolpyruvate-forming) (EC 4.1.1.49), encoded by ppc. KEGG R00341.
- H(+) + oxaloacetate + GTP <=> CO(2) + GDP(2-) + phosphoenolpyruvate in the intracellular. GTP:oxaloacetate carboxy-lyase (adding GTP;phosphoenolpyruvate-forming) (EC 4.1.1.32), encoded by ppc. KEGG R00431.
- NAD(+) + (S)-malate <=> NADH(2-) + CO(2) + pyruvate in the intracellular. (S)-malate:NAD+ oxidoreductase (decarboxylating) (EC 1.1.1.38, 1.1.1.39, 1.1.1.40, 4.1.1.3), encoded by HUTA_RS14765 or MetaCyc_GH3V_3065_MONOMER. KEGG R00214.
- H(+) + CO(2) + phosphoenolpyruvate + IDP <=> ITP(3-) + oxaloacetate in the intracellular. ITP:oxaloacetate carboxy-lyase (adding ITP; phosphoenolpyruvate-forming) (EC 4.1.1.32, 4.1.1.49), encoded by ppc. KEGG R00726.
- H(+) + NADH(2-) + oxaloacetate <=> NAD(+) + (S)-malate in the intracellular. (S)-malate:NAD+ oxidoreductase (EC 1.1.1.299, 1.1.1.37, 1.1.1.38), encoded by MetaCyc_GH3V_280_MONOMER or MetaCyc_GH3V_2733_MONOMER or MetaCyc_GH3V_2832_MONOMER. KEGG R00342.
- pyruvate + ATP + bicarbonate <=> H(+) + oxaloacetate + ADP + phosphate in the intracellular. Pyruvate:carbon-dioxide ligase (ADP-forming) (EC 6.4.1.1), no gene assigned. KEGG R00344.
- pyruvate + ATP <=> H(+) + ADP + phosphoenolpyruvate in the intracellular. ATP:pyruvate 2-O-phosphotransferase (EC 2.7.1.40), encoded by pyk or ndk or MetaCyc_GH3V_1495_MONOMER. KEGG R00200.
- pyruvate + ribonucleoside triphosphate <=> ribonucleoside diphosphate + phosphoenolpyruvate in the intracellular. NTP:pyruvate O2-phosphotransferase (EC 2.7.1.40), encoded by pyk. KEGG R02320.
- H2O + pyruvate + ATP <=> 2 H(+) + AMP + phosphoenolpyruvate + phosphate in the intracellular. ATP:pyruvate,water phosphotransferase (EC 2.7.9.2), encoded by pyk. KEGG R00199.
- CoA + pyruvate <=> acetyl-CoA(4-) + formate in the intracellular. Acetyl-CoA:formate C-acetyltransferase (EC 1.97.1.4, 2.3.1.54), encoded by HUTA_RS04120 or HUTA_RS04335 or HUTA_RS07225 or HUTA_RS07230 or HUTA_RS07235 or HUTA_RS07240 or lpdA. KEGG R00212.
- H2O + acetyl-CoA(4-) + 3-methyl-2-oxobutanoate <=> H(+) + CoA + (2S)-2-isopropylmalate(2-) in the intracellular. acetyl-CoA:3-methyl-2-oxobutanoate C-acetyltransferase (thioester-hydrolysing, carboxymethyl-forming) (EC 2.3.3.13, 4.1.3.12), encoded by HUTA_RS03130 or MetaCyc_GH3V_646_MONOMER. KEGG R01213.
- H(+) + AMP + acetyl-CoA(4-) <=> CoA + acetyl AMP in the intracellular. acetyl adenylate:CoA acetyltransferase (EC 6.2.1.1), encoded by acs. KEGG R00236.
- H(+) + acetate + ATP <=> diphosphate(3-) + acetyl AMP in the intracellular. ATP:acetate adenylyltransferase (EC 6.2.1.1), encoded by acs. KEGG R00316.
- CoA + acetate + ATP <=> acetyl-CoA(4-) + ADP + phosphate in the intracellular. Acetate:CoA ligase (ADP-forming) (EC 6.2.1.13), encoded by acs or MetaCyc_GH3V_2316_MONOMER. KEGG R00229.
- methylglyoxal + glutathione <=> (R)-S-lactoylglutathionate(1-) in the intracellular. (R)-S-Lactoylglutathione methylglyoxal-lyase (isomerizing) (EC 4.4.1.5), encoded by HUTA_RS01200 or HUTA_RS10685. KEGG R02530.
- H2O + acetyl phosphate(2-) <=> H(+) + acetate + phosphate in the intracellular. Acetyl phosphate phosphohydrolase (EC 3.6.1.7), encoded by HUTA_RS04040. KEGG R00317.
- succinate(2-) + Ubiquinone <=> Ubiquinol + fumarate(2-) in the intracellular. Succinate:ubiquinone oxidoreductase (EC 1.3.5.1), encoded by HUTA_RS13865 or HUTA_RS13870 or HUTA_RS13875 or sdhC. KEGG R02164.

Genes: HUTA_RS02285, MetaCyc_GH3V_470_MONOMER, pyk, ndk, MetaCyc_GH3V_1495_MONOMER, HUTA_RS04120, HUTA_RS04335, lpdA, HUTA_RS04395, HUTA_RS04400, HUTA_RS13945, HUTA_RS13950, HUTA_RS07225, HUTA_RS07230, HUTA_RS07235, HUTA_RS07240, MetaCyc_GH3V_1500_MONOMER, MetaCyc_GH3V_2898_MONOMER, MetaCyc_GH3V_1499_MONOMER, HUTA_RS13040, MetaCyc_GH3V_2706_MONOMER, HUTA_RS02940, HUTA_RS03130, MetaCyc_GH3V_646_MONOMER, ppc, HUTA_RS01200, HUTA_RS10685, HUTA_RS14765, MetaCyc_GH3V_3065_MONOMER, HUTA_RS14630, acs, HUTA_RS04040, ilvB, ilvN, MetaCyc_GH3V_2316_MONOMER, HUTA_RS13865, HUTA_RS13870, HUTA_RS13875, sdhC, MetaCyc_GH3V_280_MONOMER, MetaCyc_GH3V_2733_MONOMER, MetaCyc_GH3V_2832_MONOMER